1019.50 (emmamglass/PATHGENN): Cyanoamino acid metabolism
Organism: Capnocytophaga sputigena
4 reactions and 6 genes.
The model file names no subsystems; reactions are grouped by the subsystem or pathway that their identifiers have in BiGG, VMH, KEGG or MetaCyc, so a group may be only a fragment of its pathway.
The model names genes by KEGG entries, such as salh:HMF8227_00894. These are probably homologs, not this organism's own genes.

1. (R)-Prunasin beta-D-glucohydrolase (rxn15343_c), EC 3.2.1.118
   H2O + (R)-Prunasin <=> Mandelonitrile + ALPHA-D-GLUCOSE  (cytosol)
   Genes: salh:HMF8227_00894 or bis:DXK01_002960 or cspu:CGC55_12170 or cspu:CGC55_08860

2. amygdalin beta-glucosidase (rxn15387_c), EC 3.2.1.117
   (R)-Prunasin + ALPHA-D-GLUCOSE <=> (R)-Amygdalin + H2O  (cytosol)
   Genes: salh:HMF8227_00894 or bis:DXK01_002960 or cspu:CGC55_12170 or cspu:CGC55_08860

3. rxn40387_c
   UDP-glucose + (R)-Prunasin <=> UDP + (R)-Amygdalin  (cytosol)

4. (5-Glutamyl)-peptide:amino-acid 5-glutamyltransferase (rxn02791_c), EC 2.3.2.2
   L-3-Cyanoalanine + L-Glutamate <=> gamma-Glutamyl-beta-cyanoalanine + H2O  (cytosol)
   Genes: cspu:CGC55_12865 or roo:G5S37_31785

Genes: salh:HMF8227_00894, bis:DXK01_002960, cspu:CGC55_12170, cspu:CGC55_08860, cspu:CGC55_12865, roo:G5S37_31785